One subsystem of AGORA2 Kingella denitrificans isolate GC77, a genome-scale metabolic model of Kingella denitrificans isolate GC77, version 2.01: 44 reactions and 20 genes.
Reactions are grouped by the subsystem they have in other AGORA2 strains.

reaction | equation | compartment | EC | gene rule | PMID
Adenylate Kinase | AMP + ATP <=> 2 ADP | cytoplasm | 2.7.4.3 | CJZ77_RS00115 | -
ADPribose Diphosphatase | ADPribose + H2O => AMP + 2 H+ + alpha-D-Ribose 5-phosphate | cytoplasm | 3.6.1.13 | CJZ77_RS00565 | -
Adenylosuccinate Synthase | L-aspartate + GTP + IMP => N6-(1,2-Dicarboxyethyl)-AMP + GDP + 2 H+ + phosphate | cytoplasm | 6.3.4.4 | CJZ77_RS03190 | -
Ap4A hydrolase | P(1),P(4)-bis(5-adenosyl) tetraphosphate(4-) + H2O => 2 ADP + 2 H+ | cytoplasm | 3.6.1.41 | CJZ77_RS04980 | -
3, 5-Bisphosphate Nucleotidase | H2O + adenosine 3,5-bismonophosphate(4-) => AMP + phosphate | cytoplasm | 3.1.3.7, 3.1.3.97 | - | -
Cytidylate Kinase (CMP) | ATP + CMP <=> ADP + CDP | cytoplasm | 2.7.4.14, 2.7.4.25 | CJZ77_RS01645 | -
Nucleoside-Diphosphate Kinase (ATP:CDP) | ATP + CDP <=> ADP + CTP | cytoplasm | 2.7.4.6 | CJZ77_RS01195 | -
dCTP deaminase | CTP + H2O + H+ => Ammonium + UTP | cytoplasm | 3.5.4.13 | CJZ77_RS09080 | -
CTP Synthase (NH3) | ATP + Ammonium + UTP => ADP + CTP + 2 H+ + phosphate | cytoplasm | 6.3.4.2 | CJZ77_RS00520 | -
ribonucleoside-triphosphate reductase (CTP) | CTP + Reduced thioredoxin => dCTP + H2O + Oxidized thioredoxin | cytoplasm | 1.17.4.2 | CJZ77_RS02865 | -
dCTP deaminase | dCTP + H2O + H+ => dUTP + Ammonium | cytoplasm | 3.5.4.13 | CJZ77_RS09080 | -
Nucleoside-Diphosphate Kinase (ATP:dUDP) | ATP + dUDP <=> ADP + dUTP | cytoplasm | 2.7.4.6 | CJZ77_RS01195 | -
Nucleoside-Diphosphate Kinase (ATP:dCDP) | ATP + dCDP <=> ADP + dCTP | cytoplasm | 2.7.4.6 | CJZ77_RS01195 | -
Nucleoside-Diphosphate Kinase (ATP:UDP) | ATP + UDP <=> ADP + UTP | cytoplasm | 2.7.4.6 | CJZ77_RS01195 | -
ribonucleoside-triphosphate reductase (UTP) | Reduced thioredoxin + UTP => dUTP + H2O + Oxidized thioredoxin | cytoplasm | 1.17.4.2 | CJZ77_RS02865 | -
Ribonucleoside-Diphosphate Reductase (CDP) | CDP + Reduced thioredoxin => dCDP + H2O + Oxidized thioredoxin | cytoplasm | 1.17.4.1 | CJZ77_RS01555 or CJZ77_RS00200 | -
Cytidylate Kinase (dCMP) | ATP + dCMP <=> ADP + dCDP | cytoplasm | 2.7.4.13, 2.7.4.14, 2.7.4.25 | CJZ77_RS01645 | -
Deoxyadenosine Deaminase | 2-deoxyadenosine + H2O + H+ => Deoxyinosine + Ammonium | cytoplasm | 3.5.4.4 | CJZ77_RS00410 | -
Deoxyguanylate Kinase (dGMP:ATP) | ATP + dGMP <=> ADP + dGDP | cytoplasm | 2.7.4.12, 2.7.4.13, 2.7.4.8 | CJZ77_RS09215 | -
Nucleoside-Diphosphate Kinase (ATP:dGDP) | ATP + dGDP <=> ADP + dGTP | cytoplasm | 2.7.4.6 | CJZ77_RS01195 | -
Nucleoside triphosphate tripolyhydrolase | dGTP + H2O => Deoxyguanosine + triphosphate(5-) | cytoplasm | 3.1.5.1 | CJZ77_RS04755 | -
adenylate kinase (Inorganic triphosphate) | AMP + triphosphate(5-) <=> ADP + Diphosphate | cytoplasm | 2.7.4.3 | CJZ77_RS00115 | -
Deoxyuridine Phosphorylase | Deoxyuridine + phosphate <=> 2-Deoxy-D-ribose 1-phosphate + uracil | cytoplasm | 2.4.2.1, 2.4.2.2, 2.4.2.3, 2.4.2.4 | CJZ77_RS04070 | -
IMP Dehydrogenase | H2O + IMP + NAD+ => H+ + NADH + Xanthosine 5-phosphate | cytoplasm | 1.1.1.205 | CJZ77_RS09755 | -
GMP Synthase | ATP + L-glutamine + H2O + Xanthosine 5-phosphate => AMP + L-glutamate + GMP + 2 H+ + Diphosphate | cytoplasm | 6.3.5.2 | CJZ77_RS06105 | -
Guanylate Kinase (GMP:ATP) | ATP + GMP <=> ADP + GDP | cytoplasm | 2.7.4.8 | CJZ77_RS09215 | -
guanylate kinase (GMPdATP) | dATP + GMP <=> dADP + GDP | cytoplasm | 2.7.4.8 | CJZ77_RS09215 | -
Nucleoside-Diphosphate Kinase (ATP:dADP) | ATP + dADP <=> ADP + dATP | cytoplasm | 2.7.4.6 | CJZ77_RS01195 | -
ATP:AMP Phosphotransferase Ec:2.7.4.11 | ATP + dAMP(2-) <=> ADP + dADP | cytoplasm | 2.7.4.11 | CJZ77_RS00115 | -
Nucleoside-Diphosphate Kinase (ATP:GDP) | ATP + GDP <=> ADP + GTP | cytoplasm | 2.7.4.6 | CJZ77_RS01195 | -
guanosine-3,5-bis(diphosphate) 3-diphosphatase | H2O + Guanosine 3,5-bis(diphosphate) => GDP + Diphosphate | cytoplasm | 3.1.7.2 | CJZ77_RS09205 | -
Purine-Nucleoside Phosphorylase (Adenosine) | Adenosine + phosphate <=> Adenine + alpha-D-Ribose 1-phosphate | cytoplasm | 2.4.2.1 | CJZ77_RS04070 | -
Purine-Nucleoside Phosphorylase (Xanthosine) | phosphate + xanthosine <=> alpha-D-Ribose 1-phosphate + Xanthine | cytoplasm | 2.4.2.-, 2.4.2.1 | CJZ77_RS04070 | -
Ribonucleoside-Diphosphate Reductase (ADP) | ADP + Reduced thioredoxin => dADP + H2O + Oxidized thioredoxin | cytoplasm | 1.17.4.1 | CJZ77_RS01555 or CJZ77_RS00200 | -
Ribonucleoside-Diphosphate Reductase (GDP) | GDP + Reduced thioredoxin => dGDP + H2O + Oxidized thioredoxin | cytoplasm | 1.17.4.1 | CJZ77_RS01555 or CJZ77_RS00200 | -
Ribonucleoside-Diphosphate Reductase (UDP) | Reduced thioredoxin + UDP => dUDP + H2O + Oxidized thioredoxin | cytoplasm | 1.17.4.1 | CJZ77_RS01555 or CJZ77_RS00200 | -
ribonucleoside-triphosphate reductase (ATP) | ATP + Reduced thioredoxin => dATP + H2O + Oxidized thioredoxin | cytoplasm | 1.17.4.2 | CJZ77_RS02865 | -
ribonucleoside-triphosphate reductase (GTP) | GTP + Reduced thioredoxin => dGTP + H2O + Oxidized thioredoxin | cytoplasm | 1.17.4.2 | CJZ77_RS02865 | -
Thymidylate Synthase | dUMP + 5,10-Methylenetetrahydrofolate => 7,8-Dihydrofolate + dTMP | cytoplasm | 2.1.1.45 | CJZ77_RS07875 | -
DTMP Kinase | ATP + dTMP => ADP + dTDP | cytoplasm | 2.7.4.12, 2.7.4.13, 2.7.4.9 | CJZ77_RS06085 | -
Nucleoside-Diphosphate Kinase (ATP:dTDP) | ATP + dTDP <=> ADP + dTTP | cytoplasm | 2.7.4.6 | CJZ77_RS01195 | -
UMP Kinase | ATP + UMP <=> ADP + UDP | cytoplasm | 2.7.4.14, 2.7.4.22, 2.7.4.4 | - | -
ITPcytidine 5-phosphotransferase | Cytidine + ITP(3-) => CMP + H+ + IDP(3-) | cytoplasm | 2.7.4.14 | CJZ77_RS01645 | -
Nucleoside-Diphosphate Kinase (ATP:IDP) | ATP + IDP(3-) <=> ADP + ITP(3-) | cytoplasm | 2.7.4.6 | CJZ77_RS01195 | -

Genes: CJZ77_RS00115, CJZ77_RS00565, CJZ77_RS03190, CJZ77_RS04980, CJZ77_RS00520, CJZ77_RS01645, CJZ77_RS00410, CJZ77_RS09080, CJZ77_RS09215, CJZ77_RS06085, CJZ77_RS04070, CJZ77_RS06105, CJZ77_RS09755, CJZ77_RS01195, CJZ77_RS04755, CJZ77_RS09205, CJZ77_RS01555, CJZ77_RS00200, CJZ77_RS02865, CJZ77_RS07875

Subsystem: Nucleotide interconversion